A KEGG organism pathway
Organism: Streptococcus suis GZ1 (serotype 2) (Prokaryotes > Bacteria > Bacilli > Streptococcus)
Projected from a reference pathway through KEGG orthologs, so not all of it need apply to this organism.

Reactions:
L-Aspartate => 4-Phospho-L-aspartate. ATP + L-Aspartate <=> ADP + 4-Phospho-L-aspartate (R00480, EC 2.7.2.4). Catalysed by aspartate kinase: SSGZ1_1631.
Pyruvate + L-Aspartate 4-semialdehyde => (2S,4S)-4-Hydroxy-2,3,4,5-tetrahydrodipicolinate. L-Aspartate 4-semialdehyde + Pyruvate <=> (2S,4S)-4-Hydroxy-2,3,4,5-tetrahydrodipicolinate + H2O (R10147, EC 4.3.3.7). Catalysed by 4-hydroxy-tetrahydrodipicolinate synthase: SSGZ1_0708.
(2S,4S)-4-Hydroxy-2,3,4,5-tetrahydrodipicolinate => 2,3,4,5-Tetrahydrodipicolinate. 2,3,4,5-Tetrahydrodipicolinate + NAD+ + H2O <=> (2S,4S)-4-Hydroxy-2,3,4,5-tetrahydrodipicolinate + NADH + H+ (R04198, EC 1.17.1.8). Catalysed by 4-hydroxy-tetrahydrodipicolinate reductase: SSGZ1_0808.
(2S,4S)-4-Hydroxy-2,3,4,5-tetrahydrodipicolinate => 2,3,4,5-Tetrahydrodipicolinate. 2,3,4,5-Tetrahydrodipicolinate + NADP+ + H2O <=> (2S,4S)-4-Hydroxy-2,3,4,5-tetrahydrodipicolinate + NADPH + H+ (R04199, EC 1.17.1.8). Catalysed by 4-hydroxy-tetrahydrodipicolinate reductase: SSGZ1_0808.

Other genes on the map:
SSGZ1_0707: aspartate-semialdehyde dehydrogenase [K00133; EC 1.2.1.11]

This pathway is Monobactam biosynthesis - Streptococcus suis GZ1 (serotype 2).
KEGG pathway ssw00261
Class: Metabolism > Biosynthesis of other secondary metabolites

Monobactams are beta-lactam antibiotics containing a monocyclic beta-lactam nucleus, which is structurally different from penicillin and cephalosporin core structures with another fused ring. This diagram shows biosynthesis of nocardicin A, a naturally occurring monobactam, via the pentapeptide formed by condensation of L-4-hydroxyphenylglycine (L-pHPG), L-arginine and L-serine. Other naturally occurring monobactams are also shown but the biosynthetic pathway is not yet fully characterized. Sulfazecin and other 3-aminomonobactamic acid derivatives are derived from serine or threonine, and tabtoxinine-beta-lactam is a phytotoxin. Aztreonam, a synthetic monobactam originally isolated as SQ 26,180 from Chromobacterium violaceum, is the first clinically used monobactam.
